# Cardiolipin Biosynthesis CL(i-12:0/i-22:0/i-19:0/i-13:0) (SMP0054534, PW055442)

Organism: Homo sapiens
Category: Disease

## Description
Cardiolipin (CL) is an important component of the inner mitochondrial membrane where it constitutes about 20% of the total lipid composition. It is essential for the optimal function of numerous enzymes that are involved in mitochondrial energy metabolism. (Wikipedia) Cardiolipin biosynthesis occurs mainly in the mitochondria, but there also exists an alternative synthesis route for CDP-diacylglycerol that takes place in the endoplasmic reticulum. This second route may supplement this pathway. All membrane-localized enzymes are coloured dark green in the image. First, dihydroxyacetone phosphate (or glycerone phosphate) from glycolysis is used by the cytosolic enzyme glycerol-3-phosphate dehydrogenase [NAD(+)] to synthesize sn-glycerol 3-phosphate. Second, the mitochondrial outer membrane enzyme glycerol-3-phosphate acyltransferase esterifies an acyl-group to the sn-1 position of sn-glycerol 3-phosphate to form 1-acyl-sn-glycerol 3-phosphate (lysophosphatidic acid or LPA). Third, the enzyme 1-acyl-sn-glycerol-3-phosphate acyltransferase converts LPA into phosphatidic acid (PA or 1,2-diacyl-sn-glycerol 3-phosphate) by esterifying an acyl-group to the sn-2 position of the glycerol backbone. PA is then transferred to the inner mitochondrial membrane to continue cardiolipin synthesis. Fourth, magnesium-dependent phosphatidate cytidylyltransferase catalyzes the conversion of PA into CDP-diacylglycerol. Fifth, CDP-diacylglycerol--glycerol-3-phosphate 3-phosphatidyltransferase synthesizes phosphatidylglycerophosphate (PGP). Sixth, phosphatidylglycerophosphatase and protein-tyrosine phosphatase dephosphorylates PGP to form phosphatidylglycerol (PG). Last, cardiolipin synthase catalyzes the synthesis of cardiolipin by transferring a phosphatidyl group from a second CDP-diacylglycerol to PG. It requires a divalent metal cation cofactor. Newly synthesized cardiolipins undergo remodeling, a process carried out by the enzyme tafazzin. A mutated tafazzin gene disrupts this post-synthetic remodeling and causes Barth syndrome (BTHS), an X-linked human disease (PMID: 16973164). BTHS patients seem to lack acyl specificity and consequently, many potential cardiolipin species can exist (PMID: 16226238).

## Proteins
Phosphatidate cytidylyltransferase 2 (CDS2, O95674); Cardiolipin synthase (CRLS1, Q9UJA2); CDP-diacylglycerol--glycerol-3-phosphate 3-phosphatidyltransferase, mitochondrial (PGS1, Q32NB8); Glycerol-3-phosphate acyltransferase 1, mitochondrial (GPAM, Q9HCL2); Glycerol-3-phosphate dehydrogenase [NAD(+)], cytoplasmic (GPD1, P21695); Phosphatidylglycerophosphatase and protein-tyrosine phosphatase 1 (PTPMT1, Q8WUK0); 1-acyl-sn-glycerol-3-phosphate acyltransferase epsilon (AGPAT5, Q9NUQ2)

## Metabolites
CDP-DG(i-12:0/i-22:0); CDP-DG(i-19:0/i-13:0); CL(i-12:0/i-22:0/i-19:0/i-13:0); Coenzyme A; Cytidine monophosphate; Cytidine triphosphate; Dihydroxyacetone phosphate; Glycerol 3-phosphate; Hydrogen Ion; Isodocosanoyl-CoA; Isododecanoyl-CoA; LPA(i-12:0/0:0); NAD; NADH; PA(i-12:0/i-22:0); PG(i-12:0/i-22:0); PGP(i-12:0/i-22:0); Phosphate; Pyrophosphate; Water

## Reactions and transport
1. NADH + Dihydroxyacetone phosphate + Hydrogen Ion => NAD + Glycerol 3-phosphate; catalysed by Glycerol-3-phosphate dehydrogenase [NAD(+)], cytoplasmic (GPD1)
2. Isododecanoyl-CoA + Glycerol 3-phosphate => Coenzyme A + LPA(i-12:0/0:0); catalysed by Glycerol-3-phosphate acyltransferase 1, mitochondrial (GPAM)
3. LPA(i-12:0/0:0) + Isodocosanoyl-CoA => Coenzyme A + PA(i-12:0/i-22:0); catalysed by 1-acyl-sn-glycerol-3-phosphate acyltransferase epsilon (AGPAT5)
4. PA(i-12:0/i-22:0) + Cytidine triphosphate => CDP-DG(i-12:0/i-22:0) + Pyrophosphate; catalysed by Phosphatidate cytidylyltransferase 2 (CDS2); EC 2.7.7.41
5. CDP-DG(i-12:0/i-22:0) + Glycerol 3-phosphate => Cytidine monophosphate + PGP(i-12:0/i-22:0); catalysed by CDP-diacylglycerol--glycerol-3-phosphate 3-phosphatidyltransferase, mitochondrial (PGS1); EC 2.7.8.5
6. Water + PGP(i-12:0/i-22:0) => PG(i-12:0/i-22:0) + Phosphate; catalysed by Phosphatidylglycerophosphatase and protein-tyrosine phosphatase 1 (PTPMT1)
7. PG(i-12:0/i-22:0) + CDP-DG(i-19:0/i-13:0) => Cytidine monophosphate + CL(i-12:0/i-22:0/i-19:0/i-13:0); catalysed by Cardiolipin synthase (CRLS1)

## Linked pathways
Glycolysis via Dihydroxyacetone phosphate

## References
PMID 16678169, PMID 21173190, PMID 22409430, PMID 18238778, PMID 16460752, PMID 24549054, PMID 7772607, PMID 14702039, PMID 17974005